Folate biosynthesis in an organism or community that the file does not name
Subsystem of SRR9205914.asm1 (Gibbons-Lab/2021_microbiome_course_data), a genome-scale metabolic model of an organism or community that the file does not name. It holds 6 reactions and 3 genes.
The model file names no subsystems; reactions are grouped by the subsystem or pathway that their identifiers have in BiGG, VMH, KEGG or MetaCyc, so a group may be only a fragment of its pathway.

- Folate + H+ + NADH => 7,8-Dihydrofolate + NAD+ in the cytosol. Dihydrofolate:NAD+ oxidoreductase (EC 1.5.1.3), encoded by k141_1_132 or k141_1_133. KEGG R02235; MetaNetX MNXR97399.
- Dihydroneopterin => 2 Amino 4 hydroxy 6 hydroxymethyl 7 8 dihydropteridine + Glycolaldehyde in the cytosol. Dihydroneopterin aldolase, no gene assigned. MetaNetX MNXR138235.
- 2 Amino 4 hydroxy 6 hydroxymethyl 7 8 dihydropteridine + 4-Aminobenzoate => Dihydropteroate + H2O in the cytosol. Dihydropteroate synthase, encoded by k141_21_204. MetaNetX MNXR142732.
- Chorismate + Ammonium => 4-amino-4-deoxychorismate + H2O in the cytosol. PABB (EC 2.6.1.85), no gene assigned. KEGG R05552; MetaNetX MNXR102311.
- Folate + 2 H+ + 2 NADH => 2 NAD+ + 5,6,7,8-Tetrahydrofolate in the cytosol. 5,6,7,8-Tetrahydrofolate:NAD+ oxidoreductase (EC 1.5.1.3), encoded by k141_1_132 or k141_1_133. KEGG R00937; MetaNetX MNXR104809.
- Folate + 2 H+ + 2 NADPH => 2 NADP+ + 5,6,7,8-Tetrahydrofolate in the cytosol. 5,6,7,8-Tetrahydrofolate:NADP+ oxidoreductase (EC 1.5.1.3), encoded by k141_1_132 or k141_1_133. KEGG R00940; MetaNetX MNXR104810.

Genes: k141_1_132, k141_1_133, k141_21_204